Steroid metabolism in Escherichia coli O104 H4 str 11 02092
Subsystem of AGORA2 Escherichia coli O104 H4 str 11 02092, a genome-scale metabolic model of Escherichia coli O104 H4 str 11 02092, version 2.01. It holds 3 reactions and 5 genes.

reaction | equation | compartment | EC | gene rule | PMID
3alpha,7alpha,24-trihydroxy-5beta-cholestanoyl-CoA oxidoreductase (NAD) | 25(S)-trihydroxycoprostanoyl-CoA + NAD+ <-> 3a,7a-Dihydroxy-5b-24-oxocholestanoyl-CoA + H+ + NADH | cytosol | - | BAE64_RS05435 or BAE64_RS20285 | -
11-Deoxycorticosterone ketol-isomerase | 11-deoxycorticosterone <-> 20-Hydroxy-3-oxopregn-4-en-21-al | cytosol | - | WP_000724173.1 or BAE64_RS22670 | -
20Alpha-Hydroxycholesterol, Hydrogen-Donor:Oxygen Oxidoreductase (17-Alpha-Hydroxylating) | 20-hydroxycholesterol + H+ + NADPH + O2 -> 17Alpha,20Alpha-Dihydroxycholesterol + H2O + NADP+ | cytosol | 1.14.99.9 | WP_000105636.1 | -